One subsystem of AGORA2 Staphylococcus aureus subsp aureus VRS6, a genome-scale metabolic model of Staphylococcus aureus subsp aureus VRS6, version 2.01: 8 reactions and 5 genes.

1. 1-deoxy-D-xylulose 5-phosphate synthase, EC 4.1.3.37
   Glyceraldehyde 3-phosphate + H+ + Pyruvate → CO2 + 1-deoxy-D-xylulose 5-phosphate  (cytosol)
   MetaNetX MNXR55306

2. geranylgeranyltranstransferase, EC 2.5.1.81
   2-trans,6-trans,10-trans-geranylgeranyl diphosphate(3-) + Isopentenyl diphosphate → all-trans-Pentaprenyl diphosphate + Diphosphate  (cytosol)
   Genes: MQK_RS12025 or MQK_RS12035
   MetaNetX MNXR71442

3. trans-pentaprenyltranstransferase, EC 2.5.1.90
   Isopentenyl diphosphate + all-trans-Pentaprenyl diphosphate → all-trans-Hexaprenyl diphosphate + Diphosphate  (cytosol)
   Genes: MQK_RS12025 or MQK_RS12035
   MetaNetX MNXR74519

4. trans-hexaprenyltranstransferase, EC 2.5.1.30
   all-trans-Hexaprenyl diphosphate + Isopentenyl diphosphate → all-trans-Heptaprenyl diphosphate + Diphosphate  (cytosol)
   Genes: MQK_RS12025 and MQK_RS12035
   MetaNetX MNXR69238

5. all-trans-Heptaprenyltransferase, EC 2.5.1.90
   all-trans-Heptaprenyl diphosphate + Isopentenyl diphosphate → all-trans-Octaprenyl diphosphate + Diphosphate  (cytosol)
   MetaNetX MNXR74518

6. 2-C-methyl-D-erythritol 4-phosphate cytidylyltransferase, EC 2.7.7.60
   2-C-methyl-D-erythritol 4-phosphate + CTP + H+ → 4-(cytidine 5-diphospho)-2-C-methyl-D-erythritol + Diphosphate  (cytosol)
   Genes: MQK_RS06525 or MQK_RS06550
   MetaNetX MNXR69431

7. 4-(cytidine 5-diphospho)-2-C-methyl-D-erythritol kinase, EC 2.7.1.148
   4-(cytidine 5-diphospho)-2-C-methyl-D-erythritol + ATP → 2-phospho-4-(cytidine 5-diphospho)-2-C-methyl-D-erythritol + ADP + H+  (cytosol)
   Genes: MQK_RS07565
   MetaNetX MNXR1102

8. prenyl transferase, EC 2.5.1.30
   Farnesyl diphosphate + 4 Isopentenyl diphosphate → all-trans-Heptaprenyl diphosphate + 4 Diphosphate  (cytosol)

Genes: MQK_RS07565, MQK_RS12025, MQK_RS12035, MQK_RS06525, MQK_RS06550

Subsystem: Terpenoid backbone biosynthesis